Inositol phosphate metabolism in Bifidobacterium animalis subsp lactis BLC1
Subsystem of AGORA2 Bifidobacterium animalis subsp lactis BLC1, a genome-scale metabolic model of Bifidobacterium animalis subsp lactis BLC1, version 2.01. It holds 5 reactions and 3 genes.

- 1D-myo-inositol 1-phosphate(2-) <-> D-Glucose 6-phosphate in the cytosol. Myo-inositol-1-phosphate isomerase (EC 5.5.1.4), encoded by BLC1_RS01090.
- H2O + 1D-myo-inositol 1-phosphate(2-) -> myo-inositol + phosphate in the cytosol. Myo-Inositol 1-Phosphatase (EC 3.1.3.25), encoded by BLC1_RS03165.
- H2O + 1D-myo-inositol 3-phosphate(2-) -> myo-inositol + phosphate in the cytosol. Myo-Inositol 3-Phosphatase (EC 3.1.3.25), encoded by BLC1_RS03165.
- H2O + 1D-myo-inositol 4-phosphate(2-) -> myo-inositol + phosphate in the cytosol. Myo-Inositol 4-Phosphatase (EC 3.1.3.25), encoded by BLC1_RS03165.
- H2O + myo-inositol hexakisphosphate(12-) <-> myo-inositol 1,3,4,5,6-pentakisphosphate(10-) + phosphate in the cytosol. myo-Inositol-hexakisphosphate 6-phosphohydrolase, encoded by BLC1_RS03145.

Genes: BLC1_RS01090, BLC1_RS03165, BLC1_RS03145